Benzoate degradation in Bacillus atrophaeus (strain 1942)
Subsystem of Path2Models BMID000000140542, a genome-scale metabolic model of Bacillus atrophaeus (strain 1942). It holds 8 reactions and 14 genes.
The model assigns no subsystems; reactions are grouped by the KEGG pathway of their KEGG reaction, so a group may be only a fragment of its pathway. Arrows are two-way because the pipeline did not curate directions.

1. (S)-3-Hydroxybutanoyl-CoA hydro-lyase (MNXR1863_i), EC 4.2.1.-, 4.2.1.116, 4.2.1.17, 4.2.1.55
   H2O + crotonoyl-CoA(4-) ⇌ (S)-3-hydroxybutanoyl-CoA(4-)  (intracellular)
   Genes: BATR1942_12030 or MetaCyc_GHTA_587_MONOMER or MetaCyc_GHTA_2887_MONOMER

2. (S)-3-Hydroxybutanoyl-CoA:NADP+ oxidoreductase (MNXR5688_i), EC 1.1.1.157, 1.1.1.35
   H(+) + acetoacetyl-CoA(4-) + NADPH ⇌ (S)-3-hydroxybutanoyl-CoA(4-) + NADP(+)  (intracellular)
   Genes: BATR1942_10385 or BATR1942_14340

3. Acetyl-CoA:acetyl-CoA C-acetyltransferase (MNXR341_i), EC 2.3.1.16, 2.3.1.9
   CoA + acetoacetyl-CoA(4-) ⇌ 2 acetyl-CoA(4-)  (intracellular)
   Genes: BATR1942_10390

4. Succinyl-CoA:acetyl-CoA C-acyltransferase (MNXR209_i), EC 2.3.1.-, 2.3.1.16, 2.3.1.174
   CoA + 3-oxoadipyl-CoA(5-) ⇌ acetyl-CoA(4-) + succinyl-CoA(5-)  (intracellular)
   Genes: BATR1942_14335

5. acetaldehyde:NAD+ oxidoreductase (CoA-acetylating) (MNXR353_i), EC 1.2.1.10
   H(+) + NADH(2-) + acetyl-CoA(4-) ⇌ CoA + acetaldehyde + NAD(+)  (intracellular)
   Genes: MetaCyc_GHTA_257_MONOMER or MetaCyc_GHTA_1666_MONOMER or MetaCyc_GHTA_3392_MONOMER or MetaCyc_GHTA_3604_MONOMER

6. Catechol:oxygen 2,3-oxidoreductase (decyclizing) (MNXR55134_i), EC 1.13.11.2
   H(+) + 2-Hydroxymuconate semialdehyde ⇌ H(+) + catechol + dioxygen  (intracellular)
   Genes: MetaCyc_GHTA_350_MONOMER or MetaCyc_GHTA_351_MONOMER

7. 2,3-dihydroxybenzenesulfonate 2,3-dioxygenase (MNXR60518_i), EC 1.13.11.2
   H2O + 2,3-dihydroxybenzenesulfonate + dioxygen ⇌ 2 H(+) + (3E)-2-oxohex-3-enedioate + HSO(3)(-)  (intracellular)
   Genes: MetaCyc_GHTA_350_MONOMER or MetaCyc_GHTA_351_MONOMER

8. R03966 (MNXR59574_i), EC 5.3.2.-, 5.3.2.6
   (3E)-2-oxohex-3-enedioate ⇌ (3E)-2-oxohex-3-enedioate  (intracellular)
   Genes: BATR1942_16735